Pathway: Selenocompound metabolism - Shewanella sp. MTB7
KEGG pathway shem00450
Organism: Shewanella sp. MTB7 (Prokaryotes > Bacteria > other Gammaproteobacteria > Shewanella)
The steps and any description are KEGG's general ones. This genome's genes are matched to them by orthology.
Only part of this genome's gene assignments is listed here.
Class: Metabolism > Metabolism of other amino acids

Reactions:
- L-Selenocysteine => L-Alanine + Hydrogen selenide. L-Selenocysteine + Reduced acceptor <=> Hydrogen selenide + L-Alanine + Acceptor (R03599, EC 4.4.1.16). Catalysed by cysteine desulfurase / selenocysteine lyase: HWQ47_21590.
- Hydrogen selenide => Selenophosphoric acid. ATP + Hydrogen selenide + H2O <=> AMP + Selenophosphoric acid + Orthophosphate (R03595, EC 2.7.9.3). Catalysed by selenide, water dikinase: selD (HWQ47_26460), selD (HWQ47_27695).
- L-Seryl-tRNA(Sec) + Selenophosphoric acid => L-Selenocysteinyl-tRNA(Sec). L-Seryl-tRNA(Sec) + Selenophosphoric acid <=> L-Selenocysteinyl-tRNA(Sec) + Orthophosphate (R08219, EC 2.9.1.1). Catalysed by L-seryl-tRNA(Ser) seleniumtransferase: selA (HWQ47_21995), selA (HWQ47_27670).
- Selenate => Adenylyl selenate. ATP + Selenate <=> Diphosphate + Adenylyl selenate (R04929, EC 2.7.7.4). Catalysed by sulfate adenylyltransferase subunit 1: cysN (HWQ47_09625); sulfate adenylyltransferase subunit 2: cysD (HWQ47_09620).
- L-Selenocysteine => L-Selenocystathionine. O-Phosphorylhomoserine + L-Selenocysteine <=> L-Selenocystathionine + Orthophosphate (R04944, EC 2.5.1.48). Catalysed by cystathionine gamma-synthase: metB (HWQ47_03435).
- Selenohomocysteine => L-Selenomethionine. Selenohomocysteine + 5-Methyltetrahydropteroyltri-L-glutamate <=> L-Selenomethionine + Tetrahydropteroyltri-L-glutamate (R09365, EC 2.1.1.13, 2.1.1.14). Catalysed by 5-methyltetrahydrofolate--homocysteine methyltransferase: metH (HWQ47_04775); 5-methyltetrahydropteroyltriglutamate--homocysteine methyltransferase: metE (HWQ47_05805).
- L-Selenomethionine => Selenomethionyl-tRNA(Met). ATP + L-Selenomethionine + tRNA(Met) <=> AMP + Diphosphate + Selenomethionyl-tRNA(Met) (R04773, EC 6.1.1.10). Catalysed by methionyl-tRNA synthetase: metG (HWQ47_11075).
- L-Selenocysteine => L-Selenocystathionine. O-Succinyl-L-homoserine + L-Selenocysteine <=> L-Selenocystathionine + Succinate (R04946, EC 2.5.1.48). Catalysed by cystathionine gamma-synthase: metB.
- Selenate => Selenite. Selenite + H2O + Ferricytochrome c <=> Selenate + Ferrocytochrome c (R07229, EC 1.97.1.9). Catalysed by putative selenate reductase: ygfK (HWQ47_00980); putative selenate reductase FAD-binding subunit: ygfM (HWQ47_00940).
